Coenzyme B12 Biosynthesis in an organism or community that the file does not name
Subsystem of 2015_09_11_model (marichards/methanococcus), a genome-scale metabolic model of an organism or community that the file does not name. It holds 27 reactions and 19 genes.

- NADP + Precorrin_6B <=> H + Precorrin_6A + NADPH in the cytosol. precorrin-6Y:NADP+ oxidoreductase (EC 1.3.1.54), encoded by mmp0599. KEGG R05150.
- Dimethylbenzimidazole + Nicotinate_ribonucleotide <=> H + Niacin + alpha-Ribazole_5'-phosphate in the cytosol. Nicotinate-nucleotide:dimethylbenzimidazole (EC 2.4.2.21), encoded by mmp0338. KEGG R04148.
- H2O + alpha-Ribazole_5'-phosphate => H + Phosphate + alpha-Ribazole in the cytosol. alpha-ribazole 5-phosphate phosphatase (EC 3.1.3.73), no gene assigned. KEGG R04594.
- Sirohydrochlorin + Co2 + H2 <=> Cobalt-precorrin_2 in the cytosol. sirohydrochlorin cobalt-lyase (EC 4.99.1.3), encoded by mmp0164. KEGG R05807.
- S-Adenosyl-L-methionine + Cobalt-precorrin_2 <=> H + S-Adenosyl-homocysteine + Cobalt-precorrin_3 in the cytosol. S-adenosyl-L-methionine:cobalt-factor-II C20-methyltransferase (EC 2.1.1.151), encoded by mmp0319.
- S-Adenosyl-L-methionine + Cobalt-precorrin_3 <=> H + S-Adenosyl-homocysteine + Cobalt-precorrin_4 in the cytosol. precorrin-3B C17-methyltransferase (EC 2.1.1.131), encoded by mmp0953. KEGG R05809.
- S-Adenosyl-L-methionine + Cobalt-precorrin_4 <=> Cobalt-precorrin_5 + S-Adenosyl-homocysteine in the cytosol. cobalt-precorrin-4 methyltransferase (EC 2.1.1.133), encoded by mmp1662. KEGG R05810.
- H2O + Cobalt-precorrin_5 <=> H + Cobalt-precorrin_5B + Acetaldehyde in the cytosol. rxn07586 (EC 3.7.1.12), encoded by mmp1591. KEGG R07772.
- Cobalt-precorrin_5B + S-Adenosyl-L-methionine <=> H + S-Adenosyl-homocysteine + Cobalt-precorrin_6 in the cytosol. rxn07587 (EC 2.1.1.195), encoded by mmp1203. KEGG R07773.
- H + NADPH + Cobalt-precorrin_6 <=> NADP + Cobalt-precorrin_6B in the cytosol. precorrin-6A reductase (EC 1.3.1.54), encoded by mmp0599. KEGG R05812.
- S-Adenosyl-L-methionine + Cobalt-precorrin_6B <=> H + S-Adenosyl-homocysteine + Cobalt-precorrin_7 in the cytosol. rxn07588 (EC 2.1.1.-, 2.1.1.132), encoded by mmp1227. KEGG R07774.
- S-Adenosyl-L-methionine + Cobalt-precorrin_7 <=> CO2 + S-Adenosyl-homocysteine + Cobalt-precorrin_8 in the cytosol. rxn07589 (EC 2.1.1.196), encoded by mmp1221. KEGG R07775.
- Cobalt-precorrin_8 <=> Cobyrinate in the cytosol. precorrin-8X methylmutase (EC 5.4.1.2), encoded by mmp0330. KEGG R05814.
- 2 H2O + 2 ATP + 2 L-Glutamine + Cobyrinate <=> 2 H + 2 Phosphate + 2 ADP + 2 L-Glutamate + Cob(II)yrinate_diamide in the cytosol. rxn06979 (EC 6.3.1.-), encoded by mmp1478 or mmp1477 or mmp0028. KEGG R05815.
- 2 Cob(II)yrinate_diamide + FMNH2 => 2 H + FMN + 2 Cob(I)yrinate_diamide in the cytosol. cob(II)yrinic acid-a,c-diamide:FMN oxidoreductase (EC 1.16.8.1), encoded by mmp0115. KEGG R05218.
- H2O + 2 ATP + 2 L-Glutamine + Hydrogenobyrinate <=> 2 ADP + PPi + 2 L-Glutamate + Hydrogenobyrinate_diamide in the cytosol. Hydrogenobyrinate  <=> Hydrogenobyrinate a,c diamide, encoded by mmp1478 or mmp1477 or mmp0028.
- H + Precorrin_2 + S-Adenosyl-L-methionine <=> S-Adenosyl-homocysteine + Precorrin_3A in the cytosol. S-Adenosyl-L-methionine:precorrin-4 C20-methyltransferase (EC 2.1.1.130), encoded by mmp0319. KEGG R03948.
- Precorrin_6B + 2 S-Adenosyl-L-methionine <=> 2 H + CO2 + 2 S-Adenosyl-homocysteine + Precorrin_8 in the cytosol. S-Adenosyl-L-methionine:1-precorrin-6Y C5,15-methyltransferase (EC 2.1.1.132), encoded by mmp1227 or mmp1221. KEGG R05149.
- S-Adenosyl-L-methionine + Precorrin_4 <=> H + S-Adenosyl-homocysteine + Precorrin_5 in the cytosol. S-adenosyl-L-methionine:precorrin-4 C11 methyltransferase (EC 2.1.1.133), encoded by mmp1662. KEGG R05181.
- 2 S-Adenosyl-L-methionine + UroporphyrinogenIII <=> 2 H + 2 S-Adenosyl-homocysteine + Precorrin_2 in the cytosol. S-Adenosyl-L-methionine:uroporphyrin-III C-methyltransferase (EC 2.1.1.107), encoded by mmp0966. KEGG R03194.
- S-Adenosyl-L-methionine + Precorrin_3B <=> 2 H + S-Adenosyl-homocysteine + Precorrin_4 in the cytosol. S-Adenosyl-L-methionine:precorrin-3B C17-methyltransferase (EC 2.1.1.131), encoded by mmp0953. KEGG R05180.
- H + L-Threonine_phosphate => CO2 + R-1-Aminopropan-2-yl_phosphate in the cytosol. L-threonine-O-3-phosphate carboxy-lyase (EC 4.1.1.81), encoded by mmp0231. KEGG R06530.
- ATP + H2 + Cobinamide => 2 H + Triphosphate + Adenosyl_cobinamide in the cytosol. ATP:cobinamide Cobeta-adenosyltransferase (EC 2.5.1.17), no gene assigned. KEGG R07268.
- ATP + Adenosyl_cobinamide => H + ADP + Adenosyl_cobinamide_phosphate in the cytosol. Adenosyl cobinamide kinase (EC 2.7.1.156), no gene assigned. KEGG R05221.
- H + GTP + Adenosyl_cobinamide_phosphate => PPi + Adenosylcobinamide-GDP in the cytosol. Adenosyl cobinamide phosphate guanyltransferase (EC 2.7.7.62), no gene assigned. KEGG R05222.
- H + Phosphate + ADP + Adenosyl_cobinamide => ATP + Adenosylcobyric_acid + 1-Aminopropan-2-ol in the cytosol. adenosylcobyric acid:(R)-1-aminopropan-2-ol ligase (ADP-forming) (EC 6.3.1.10), encoded by mmp0951. KEGG R07302.
- 4 H2O + 4 ATP + 4 L-Glutamine + Adenosyl_cobyrinate_diamide => 4 H + 4 Phosphate + 4 ADP + 4 L-Glutamate + Adenosylcobyric_acid in the cytosol. adenosylcobyric acid synthase (glutamine-hydrolysing) (EC 6.3.5.10), encoded by mmp1215. KEGG R05225.

Genes: mmp0599, mmp1591, mmp0319, mmp1221, mmp0338, mmp0330, mmp0164, mmp1203, mmp1227, mmp1662, mmp0966, mmp0231, mmp1478, mmp1477, mmp0028, mmp0953, mmp0951, mmp0115, mmp1215